De Novo Triacylglycerol Biosynthesis TG(18:3(6Z,9Z,12Z)/18:1(11Z)/20:4(8Z,11Z,14Z,17Z)) (PW139417)

Organism: Mus musculus
Category: Metabolic
Propagated by homology from PW025405

Summary
A triglyceride (TG, triacylglycerol, TAG, or triacylglyceride) is an ester derived from glycerol and three fatty acids. Triglycerides are the main constituents of body fat in humans and other animals, as well as vegetable fat. They are also present in the blood to enable the bidirectional transference of adipose fat and blood glucose from the liver, and are a major component of human skin oils. (Wikipedia) De novo biosynthesis of triglycerides is also known as the phosphatidic acid pathway, and it is mainly associated with the liver and adipose tissue. All membrane-localized enzymes are coloured dark green in the image. First, dihydroxyacetone phosphate (or glycerone phosphate) from glycolysis is used by the cytosolic enzyme glycerol-3-phosphate dehydrogenase [NAD(+)] to synthesize sn-glycerol 3-phosphate. Second, the mitochondrial outer membrane enzyme glycerol-3-phosphate acyltransferase esterifies an acyl-group to the sn-1 position of sn-glycerol 3-phosphate to form 1-acyl-sn-glycerol 3-phosphate (lysophosphatidic acid or LPA). The next three steps are localized to the endoplasmic reticulum membrane. The enzyme 1-acyl-sn-glycerol-3-phosphate acyltransferase converts LPA into phosphatidic acid (1,2-diacyl-sn-glycerol 3-phosphate) by esterifying an acyl-group to the sn-2 position of the glycerol backbone. Next, magnesium-dependent phosphatidate phosphatase catalyzes the conversion of phosphatidic acid into diacylglycerol. Last, the enzyme diacylglycerol O-acyltransferase synthesizes triacylglycerol from diacylglycerol and a fatty acyl-CoA.

Proteins
Glycerol-3-phosphate dehydrogenase [NAD(+)], cytoplasmic (Gpd1, P13707); Glycerol-3-phosphate dehydrogenase [NAD(+)], cytoplasmic (Gpd1, Q5DTS5); Glycerol-3-phosphate acyltransferase; 1-acyl-sn-glycerol-3-phosphate acyltransferase

Genes in the diagram
Gpam, Agpat1, Lpin1, Dgat1

Metabolites
cis-Vaccenoyl-CoA; Coenzyme A; DG(18:3(6Z,9Z,12Z)/18:1(11Z)/0:0); Dihydroxyacetone phosphate; Eicosatetraenoyl-CoA; Glycerol 3-phosphate; Hydrogen Ion; LysoPA(18:3(6Z,9Z,12Z)/0:0); NAD; NADH; PA(18:3(6Z,9Z,12Z)/18:1(11Z)); Phosphate; TG(18:3(6Z,9Z,12Z)/18:1(11Z)/20:4(8Z,11Z,14Z,17Z)); Water; γ-Linolenoyl-CoA

Reactions among these elements
1. Dihydroxyacetone phosphate + NADH => Glycerol 3-phosphate + NAD; catalyst: Glycerol-3-phosphate dehydrogenase [NAD(+)], cytoplasmic (Gpd1)
2. γ-Linolenoyl-CoA + Glycerol 3-phosphate => Coenzyme A + LysoPA(18:3(6Z,9Z,12Z)/0:0); catalyst: Glycerol-3-phosphate acyltransferase (Gpam)
3. LysoPA(18:3(6Z,9Z,12Z)/0:0) + cis-Vaccenoyl-CoA => Coenzyme A + PA(18:3(6Z,9Z,12Z)/18:1(11Z)); catalyst: 1-Acyl-sn-glycerol-3-phosphate acyltransferase
4. PA(18:3(6Z,9Z,12Z)/18:1(11Z)) + Water => DG(18:3(6Z,9Z,12Z)/18:1(11Z)/0:0) + Phosphate; catalyst: Phosphatidate phosphatase
5. DG(18:3(6Z,9Z,12Z)/18:1(11Z)/0:0) + Eicosatetraenoyl-CoA => TG(18:3(6Z,9Z,12Z)/18:1(11Z)/20:4(8Z,11Z,14Z,17Z)) + Coenzyme A; catalyst: Diacylglycerol O-acyltransferase